Steroid biosynthesis in an organism or community that the file does not name
Subsystem of BC07LN_41 (blhansen/GEM_method_review), a genome-scale metabolic model of an organism or community that the file does not name. It holds 6 reactions and 7 genes.
The model file names no subsystems; reactions are grouped by the subsystem or pathway that their identifiers have in BiGG, VMH, KEGG or MetaCyc, so a group may be only a fragment of its pathway.

- 4,4-dimethyl-5alpha-cholesta-8,14,24-trien-3beta-ol + proton + NADPH(4-) => 14-demethyllanosterol + NADP(3-) in the endoplasmic reticulum. C-14 sterol reductase, encoded by HGNC:11863.
- (S)-2,3-epoxysqualene => lanosterol in the endoplasmic reticulum. lanosterol synthase (EC 5.4.99.7), encoded by HGNC:6708.
- ATP(4-) + (R)-mevalonate => (R)-5-phosphonatomevalonate(3-) + ADP(3-) + proton in the peroxisome. mevalonate kinase (atp) (EC 2.7.1.36), encoded by HGNC:7530.
- (R)-5-phosphonatomevalonate(3-) + ATP(4-) => (R)-5-diphosphomevalonic acid + ADP(3-) in the peroxisome. phosphomevalonate kinase (EC 2.7.4.2), encoded by HGNC:9141.
- (R)-5-diphosphomevalonic acid + ATP(4-) => ADP(3-) + carbon dioxide + isopentenyl diphosphate(3-) + hydrogenphosphate in the peroxisome. diphosphomevalonate decarboxylase (EC 4.1.1.33), encoded by HGNC:7529.
- isopentenyl diphosphate(3-) <=> prenyl diphosphate(3-) in the peroxisome. isopentenyl-diphosphate D-isomerase (EC 5.3.3.2), encoded by HGNC:23487 or HGNC:5387.